One subsystem of AGORA 1.03 Prevotella melaninogenica ATCC 25845, a genome-scale metabolic model of Prevotella melaninogenica ATCC 25845: 15 reactions and 10 genes.

reaction | equation | compartment | EC | gene rule | PMID
1-deoxy-D-xylulose 5-phosphate synthase | Glyceraldehyde 3-phosphate + proton + pyruvate → carbon dioxide + 1-deoxy-D-xylulose 5-phosphate | cytosol | 2.2.1.7 | 553174.3.peg.1957 | -
1-deoxy-D-xylulose reductoisomerase, reversible | 1-deoxy-D-xylulose 5-phosphate + proton + Nicotinamide adenine dinucleotide phosphate - reduced ⇌ 2-C-methyl-D-erythritol 4-phosphate + Nicotinamide adenine dinucleotide phosphate | cytosol | - | g.2241.peg.1848 | -
2-C-methyl-D-erythritol 4-phosphate cytidylyltransferase | 2-C-methyl-D-erythritol 4-phosphate + CTP + proton → 4-(cytidine 5-diphospho)-2-C-methyl-D-erythritol + Diphosphate | cytosol | 2.7.7.60 | g.2241.peg.185 or g.2241.peg.1859 | -
4-(cytidine 5-diphospho)-2-C-methyl-D-erythritol kinase | 4-(cytidine 5-diphospho)-2-C-methyl-D-erythritol + ATP → 2-phospho-4-(cytidine 5-diphospho)-2-C-methyl-D-erythritol + ADP + proton | cytosol | 2.7.1.148 | g.2241.peg.533 | -
2-C-methyl-D-erythritol 2,4-cyclodiphosphate synthase | 2-phospho-4-(cytidine 5-diphospho)-2-C-methyl-D-erythritol → 2-C-methyl-D-erythritol 2,4-cyclodiphosphate + CMP | cytosol | 4.6.1.12 | g.2241.peg.754 | -
2C-methyl-D-erythritol 2,4 cyclodiphosphate dehydratase | 2-C-methyl-D-erythritol 2,4-cyclodiphosphate + Nicotinamide adenine dinucleotide - reduced → 1-hydroxy-2-methyl-2-(E)-butenyl 4-diphosphate + Water + Nicotinamide adenine dinucleotide | cytosol | - | g.2241.peg.1372 | -
1-hydroxy-2-methyl-2-(E)-butenyl 4-diphosphate reductase (dmpp) | 1-hydroxy-2-methyl-2-(E)-butenyl 4-diphosphate + proton + Nicotinamide adenine dinucleotide - reduced → Dimethylallyl diphosphate + Water + Nicotinamide adenine dinucleotide | cytosol | 1.17.1.2 | g.2241.peg.806 | -
4-hydroxy-3-methylbut-2-enyl diphosphate reductase (NADP), reversible | 1-hydroxy-2-methyl-2-(E)-butenyl 4-diphosphate + proton + Nicotinamide adenine dinucleotide phosphate - reduced ⇌ Dimethylallyl diphosphate + Water + Nicotinamide adenine dinucleotide phosphate | cytosol | - | g.2241.peg.806 | -
1-hydroxy-2-methyl-2-(E)-butenyl 4-diphosphate reductase (ipdp) | 1-hydroxy-2-methyl-2-(E)-butenyl 4-diphosphate + proton + Nicotinamide adenine dinucleotide - reduced → Water + Isopentenyl diphosphate + Nicotinamide adenine dinucleotide | cytosol | 1.17.1.2 | g.2241.peg.806 | -
geranylgeranyltranstransferase | 2-trans,6-trans,10-trans-geranylgeranyl diphosphate(3-) + Isopentenyl diphosphate → all-trans-Pentaprenyl diphosphate + Diphosphate | cytosol | 2.5.1.81 | g.2241.peg.1887 or g.2241.peg.1182 | -
trans-pentaprenyltranstransferase | Isopentenyl diphosphate + all-trans-Pentaprenyl diphosphate → all-trans-Hexaprenyl diphosphate + Diphosphate | cytosol | 2.5.1.- | g.2241.peg.1887 or g.2241.peg.1182 | -
trans-hexaprenyltranstransferase | all-trans-Hexaprenyl diphosphate + Isopentenyl diphosphate → all-trans-Heptaprenyl diphosphate + Diphosphate | cytosol | 2.5.1.- | g.2241.peg.1887 or g.2241.peg.1182 | -
all-trans-Heptaprenyltransferase | all-trans-Heptaprenyl diphosphate + Isopentenyl diphosphate → all-trans-Octaprenyl diphosphate + Diphosphate | cytosol | - | g.2241.peg.1182 or g.2241.peg.1887 | -
prenyl transferase | Farnesyl diphosphate + 4 Isopentenyl diphosphate → all-trans-Heptaprenyl diphosphate + 4 Diphosphate | cytosol | - | - | -
isopentenyl-diphosphateNAD(P)+ oxidoreductase | 1-hydroxy-2-methyl-2-(E)-butenyl 4-diphosphate + proton + Nicotinamide adenine dinucleotide phosphate - reduced → Water + Isopentenyl diphosphate + Nicotinamide adenine dinucleotide phosphate | cytosol | - | g.2241.peg.806 | -

Genes: g.2241.peg.533, g.2241.peg.806, g.2241.peg.1848, 553174.3.peg.1957, g.2241.peg.1887, g.2241.peg.1182, g.2241.peg.1372, g.2241.peg.754, g.2241.peg.185, g.2241.peg.1859

Subsystem: Terpenoid backbone biosynthesis